AGORA2 Lactobacillus curvatus ERR2221163: Citric acid cycle
Organism: Lactobacillus curvatus ERR2221163
3 reactions and 1 gene.
Reactions are grouped by the subsystem they have in other AGORA2 strains.

1. fumarate reductase, EC 1.3.99.1
   2-Demethylmenaquinol 8 + Fumarate => 2-Demethylmenaquinone 8 + Succinate  (cytoplasm)

2. fumarate reductase, EC 1.3.99.1
   Fumarate + Ubiquinol-8 => Ubiquinone-8 + Succinate  (cytoplasm)

3. malic enzyme (NAD), EC 1.1.1.38
   L-malate + NAD+ => CO2 + NADH + Pyruvate  (cytoplasm)
   Genes: ERR2221163.contigs.RAST.CDS.131